E. coli iJR904 (bioasp/meneco-pp): Pentose phosphate pathway
Organism: an organism or community that the file does not name
8 reactions.
The model file names no subsystems; reactions are grouped by the subsystem or pathway that their identifiers have in BiGG, VMH, KEGG or MetaCyc, so a group may be only a fragment of its pathway.

- 2-Dehydro-3-deoxy-D-gluconate 6-phosphate -> Pyruvate + Glyceraldehyde 3-phosphate in the cytosol. 2-dehydro-3-deoxy-phosphogluconate aldolase (EC 4.1.2.14, 4.1.2.55), no gene assigned.
- Glyceraldehyde 3-phosphate + Sedoheptulose 7-phosphate <-> D-Fructose 6-phosphate + D-Erythrose 4-phosphate in the cytosol. Transaldolase (EC 2.2.1.2), no gene assigned.
- Alpha-D-Ribose 5-phosphate + xu5p-D <-> Sedoheptulose 7-phosphate + Glyceraldehyde 3-phosphate in the cytosol. Transketolase (EC 2.2.1.1), no gene assigned.
- D-Glucose 6-phosphate + NADP+ <-> H+ + NADPH + 6-phospho-D-glucono-1,5-lactone in the cytosol. Glucose 6-phosphate dehydrogenase (EC 1.1.1.363, 1.1.1.49), no gene assigned.
- 6-phospho-D-glucono-1,5-lactone + H2O -> H+ + 6-Phospho-D-gluconate in the cytosol. 6-phosphogluconolactonase (EC 3.1.1.31), no gene assigned.
- 6-Phospho-D-gluconate + NADP+ -> CO2 + NADPH + ru5p-D in the cytosol. Phosphogluconate dehydrogenase (EC 1.1.1.351, 1.1.1.44), no gene assigned.
- ru5p-D <-> xu5p-D in the cytosol. Ribulose 5-phosphate 3-epimerase (EC 5.1.3.1), no gene assigned.
- Alpha-D-Ribose 5-phosphate <-> ru5p-D in the cytosol. Ribose-5-phosphate isomerase (EC 5.3.1.6), no gene assigned.